Fructose and mannose metabolism in Macrococcus caseolyticus (strain JCSC5402)
Subsystem of Path2Models BMID000000140841, a genome-scale metabolic model of Macrococcus caseolyticus (strain JCSC5402). It holds 14 reactions and 16 genes.
The model assigns no subsystems; reactions are grouped by the KEGG pathway of their KEGG reaction, so a group may be only a fragment of its pathway. Arrows are two-way because the pipeline did not curate directions.

- D-fructofuranose 1,6-bisphosphate(4-) ⇌ D-glyceraldehyde 3-phosphate + glycerone phosphate in the intracellular. D-fructose-1,6-bisphosphate D-glyceraldehyde-3-phosphate-lyase (glycerone-phosphate-forming) (EC 4.1.2.13), encoded by MCCL_1779 or MetaCyc_GI03_1829_MONOMER. KEGG R01068, R01070.
- glycerone phosphate ⇌ D-glyceraldehyde 3-phosphate in the intracellular. D-glyceraldehyde-3-phosphate aldose-ketose-isomerase (EC 5.3.1.1), encoded by MCCL_0523 or MetaCyc_GI03_536_MONOMER. KEGG R01015.
- D-glyceraldehyde + glycerone phosphate ⇌ D-fructofuranose 1-phosphate(2-) in the intracellular. D-Fructose 1-phosphate D-glyceraldehyde-3-phosphate-lyase (EC 4.1.2.13), encoded by MCCL_1779 or MetaCyc_GI03_1829_MONOMER. KEGG R02568.
- 2 H(+) + Protein histidine + D-fructofuranose 1-phosphate(2-) ⇌ beta-D-fructofuranose + Protein N(pi)-phospho-L-histidine in the intracellular. Protein-N(pai)-phosphohistidine:sugar N(pai)-phosphotransferase (EC 2.7.1.69), encoded by MCCL_0454. KEGG R03232.
- H(+) + ADP + beta-D-fructofuranose 6-phosphate(2-) ⇌ beta-D-fructofuranose + ATP in the intracellular. ATP:D-fructose 6-phosphotransferase (EC 2.7.1.1, 2.7.1.4), encoded by MCCL_0374 or MetaCyc_GI03_387_MONOMER. KEGG R00760, R00867.
- H(+) + ADP + D-fructofuranose 1-phosphate(2-) ⇌ beta-D-fructofuranose + ATP in the intracellular. ATP:D-fructose 1-phosphotransferase (EC 2.7.1.3), encoded by MCCL_0454. KEGG R00866.
- H(+) + D-fructofuranose 1,6-bisphosphate(4-) + ADP ⇌ ATP + D-fructofuranose 1-phosphate(2-) in the intracellular. ATP:D-fructose-1-phosphate 6-phosphotransferase (EC 2.7.1.56), encoded by MCCL_0453 or MetaCyc_GI03_466_MONOMER. KEGG R02071.
- H(+) + D-fructofuranose 1,6-bisphosphate(4-) + ADP ⇌ ATP + beta-D-fructofuranose 6-phosphate(2-) in the intracellular. ATP:D-fructose-6-phosphate 1-phosphotransferase (EC 2.7.1.11), encoded by MCCL_1365 or MCCL_1776 or MetaCyc_GI03_1378_MONOMER. KEGG R00756, R04779.
- H2O + D-fructofuranose 1,6-bisphosphate(4-) ⇌ beta-D-fructofuranose 6-phosphate(2-) + phosphate in the intracellular. D-Fructose-1,6-bisphosphate 1-phosphohydrolase (EC 3.1.3.11), encoded by MCCL_1776 or MCCL_1365 or MetaCyc_GI03_1826_MONOMER. KEGG R00762, R04780.
- H(+) + D-fructofuranose 1,6-bisphosphate(4-) + phosphate ⇌ diphosphate(3-) + beta-D-fructofuranose 6-phosphate(2-) in the intracellular. diphosphate:D-fructose-6-phosphate 1-phosphotransferase (EC 2.7.1.90), encoded by MCCL_1365 or MCCL_1776 or MetaCyc_GI03_1378_MONOMER. KEGG R00764, R02073.
- beta-D-fructofuranose 6-phosphate(2-) ⇌ D-mannopyranose 6-phosphate(2-) in the intracellular. D-mannose-6-phosphate aldose-ketose-isomerase (EC 5.3.1.8), no gene assigned. KEGG R00772, R01819.
- alpha-D-mannose 1-phosphate(2-) ⇌ D-mannopyranose 6-phosphate(2-) in the intracellular. D-mannose 6-phosphate 1,6-phosphomutase (EC 5.4.2.8), encoded by MetaCyc_GI03_791_MONOMER or MetaCyc_GI03_792_MONOMER. KEGG R01818.
- H(+) + GTP + alpha-D-mannose 1-phosphate(2-) ⇌ diphosphate(3-) + GDP-alpha-D-mannose in the intracellular. GTP:alpha-D-mannose-1-phosphate guanylyltransferase (EC 2.7.7.13), no gene assigned. KEGG R00885.
- H(+) + NADPH + L-sorbose 1-phosphate ⇌ D-glucitol 6-phosphate + NADP(+) in the intracellular. R03234 (EC 1.1.1.-), encoded by MCCL_0585. KEGG R03234.